306537.10 (emmamglass/PATHGENN): beta-Alanine metabolism
Organism: Corynebacterium jeikeium K411
6 reactions and 15 genes.
The model file names no subsystems; reactions are grouped by the subsystem or pathway that their identifiers have in BiGG, VMH, KEGG or MetaCyc, so a group may be only a fragment of its pathway.
The model names genes by KEGG entries, such as dex:HWD60_13890. These are probably homologs, not this organism's own genes.

- 3-Hydroxypropanoyl-CoA <=> H2O + Acrylyl-CoA in the cytosol. 3-Hydroxypropionyl-CoA hydro-lyase (EC 4.2.1.116, 4.2.1.17), encoded by dex:HWD60_13890 or cjk:jk0159 or cfn:CFAL_08460 or cfn:CFAL_02385 or cjk:jk0431.
- Acrylyl-CoA + FADH2 => Propionyl-CoA + FAD in the cytosol. Propanoyl-Coa:(Acceptor) 2,3-Oxidoreductase (EC 1.3.99.3), encoded by rrs:RoseRS_2972 or cjk:jk0229 or cjk:jk1479 or cjk:jk0296 or msa:Mycsm_04527 or fre:Franean1_4497.
- L-Aspartate + H+ => beta-Alanine + CO2 in the cytosol. L-Aspartate 1-Carboxy-Lyase (Beta-Alanine-Forming) (EC 4.1.1.11, 4.1.1.15), encoded by cjk:jk0292.
- 2-Oxoglutarate + beta-Alanine <=> L-Glutamate + 3-Oxopropanoate in the cytosol. 3-Aminopropanoate:2-oxoglutarate aminotransferase (EC 2.6.1.19, 2.6.1.55), encoded by cjk:jk0590.
- Pantoate + ATP + beta-Alanine => PPi + AMP + 2 H+ + PAN in the cytosol. Pantoate:Beta-Alanine Ligase (Amp-Forming) (EC 6.3.2.1), encoded by cjk:jk0286.
- H+ + Malonyl-CoA => CO2 + Acetyl-CoA in the cytosol. Malonyl-CoA Decarboxylase (EC 4.1.1.9), encoded by sme:SMa0151.